# De Novo Triacylglycerol Biosynthesis TG(18:3(6Z,9Z,12Z)/18:3(6Z,9Z,12Z)/20:2(11Z,14Z)) (SMP0033317, PW034219)

Organism: Homo sapiens
Category: Metabolic

## Description
A triglyceride (TG, triacylglycerol, TAG, or triacylglyceride) is an ester derived from glycerol and three fatty acids. Triglycerides are the main constituents of body fat in humans and other animals, as well as vegetable fat. They are also present in the blood to enable the bidirectional transference of adipose fat and blood glucose from the liver, and are a major component of human skin oils. (Wikipedia) De novo biosynthesis of triglycerides is also known as the phosphatidic acid pathway, and it is mainly associated with the liver and adipose tissue. All membrane-localized enzymes are coloured dark green in the image. First, dihydroxyacetone phosphate (or glycerone phosphate) from glycolysis is used by the cytosolic enzyme glycerol-3-phosphate dehydrogenase [NAD(+)] to synthesize sn-glycerol 3-phosphate. Second, the mitochondrial outer membrane enzyme glycerol-3-phosphate acyltransferase esterifies an acyl-group to the sn-1 position of sn-glycerol 3-phosphate to form 1-acyl-sn-glycerol 3-phosphate (lysophosphatidic acid or LPA). The next three steps are localized to the endoplasmic reticulum membrane. The enzyme 1-acyl-sn-glycerol-3-phosphate acyltransferase converts LPA into phosphatidic acid (1,2-diacyl-sn-glycerol 3-phosphate) by esterifying an acyl-group to the sn-2 position of the glycerol backbone. Next, magnesium-dependent phosphatidate phosphatase catalyzes the conversion of phosphatidic acid into diacylglycerol. Last, the enzyme diacylglycerol O-acyltransferase synthesizes triacylglycerol from diacylglycerol and a fatty acyl-CoA.

## Reactions
1. NADH + Dihydroxyacetone phosphate + Hydrogen Ion => NAD + Glycerol 3-phosphate; catalysed by Glycerol-3-phosphate dehydrogenase [NAD(+)], cytoplasmic (GPD1)
2. gamma-Linolenoyl-CoA + Glycerol 3-phosphate => Coenzyme A + LPA(18:3(6Z,9Z,12Z)/0:0); catalysed by Glycerol-3-phosphate acyltransferase 1, mitochondrial (GPAM)
3. LPA(18:3(6Z,9Z,12Z)/0:0) + gamma-Linolenoyl-CoA => Coenzyme A + PA(18:3(6Z,9Z,12Z)/18:3(6Z,9Z,12Z)); catalysed by 1-acyl-sn-glycerol-3-phosphate acyltransferase alpha (AGPAT1)
4. Water + PA(18:3(6Z,9Z,12Z)/18:3(6Z,9Z,12Z)) => DG(18:3(6Z,9Z,12Z)/18:3(6Z,9Z,12Z)/0:0) + Phosphate; catalysed by Phosphatidate phosphatase LPIN1 (LPIN1)
5. DG(18:3(6Z,9Z,12Z)/18:3(6Z,9Z,12Z)/0:0) + Eicosadienoyl-CoA => Coenzyme A + TG(18:3(6Z,9Z,12Z)/18:3(6Z,9Z,12Z)/20:2(11Z,14Z)); catalysed by Diacylglycerol O-acyltransferase 1 (DGAT1)

## Linked pathways
Glycolysis via Dihydroxyacetone phosphate

## Proteins
Glycerol-3-phosphate acyltransferase 1, mitochondrial (GPAM, Q9HCL2); Glycerol-3-phosphate dehydrogenase [NAD(+)], cytoplasmic (GPD1, P21695); 1-acyl-sn-glycerol-3-phosphate acyltransferase alpha (AGPAT1, Q99943); Diacylglycerol O-acyltransferase 1 (DGAT1, O75907); Phosphatidate phosphatase LPIN1 (LPIN1, Q14693)

## Metabolites
Coenzyme A; DG(18:3(6Z,9Z,12Z)/18:3(6Z,9Z,12Z)/0:0); Dihydroxyacetone phosphate; Eicosadienoyl-CoA; Glycerol 3-phosphate; Hydrogen Ion; LPA(18:3(6Z,9Z,12Z)/0:0); NAD; NADH; PA(18:3(6Z,9Z,12Z)/18:3(6Z,9Z,12Z)); Phosphate; TG(18:3(6Z,9Z,12Z)/18:3(6Z,9Z,12Z)/20:2(11Z,14Z)); Water; gamma-Linolenoyl-CoA

## References
PMID 18238778, PMID 21873652, PMID 16214399, PMID 8944226, PMID 24549054, PMID 7772607, PMID 14702039, PMID 17974005